A KEGG organism pathway
Organism: Escherichia coli O55:H7 CB9615 (EPEC) (Prokaryotes > Bacteria > Enterobacteria > Escherichia)
The steps and any description are KEGG's general ones. This genome's genes are matched to them by orthology.

[Genes]
* G2583_0205: 16S ribosomal RNA [K01977]
* G2583_3174: 16S ribosomal RNA [K01977]
* G2583_3997: 16S ribosomal RNA [K01977]
* G2583_4552: 16S ribosomal RNA [K01977]
* G2583_4649: 16S ribosomal RNA [K01977]
* G2583_4783: 16S ribosomal RNA [K01977]
* G2583_4825: 16S ribosomal RNA [K01977]
* G2583_0208: 23S ribosomal RNA [K01980]
* G2583_3172: 23S ribosomal RNA [K01980]
* G2583_3994: 23S ribosomal RNA [K01980]
* G2583_4554: 23S ribosomal RNA [K01980]
* G2583_4652: 23S ribosomal RNA [K01980]
* G2583_4785: 23S ribosomal RNA [K01980]
* G2583_4827: 23S ribosomal RNA [K01980]
* G2583_0209: 5S ribosomal RNA [K01985]
* G2583_3171: 5S ribosomal RNA [K01985]
* G2583_3991: 5S ribosomal RNA [K01985]
* G2583_3993: 5S ribosomal RNA [K01985]
* G2583_4555: 5S ribosomal RNA [K01985]
* G2583_4653: 5S ribosomal RNA [K01985]
* G2583_4786: 5S ribosomal RNA [K01985]
* G2583_4828: 5S ribosomal RNA [K01985]
* rpsA (G2583_1146): 30S ribosomal protein S1 [K02945]
* rpsB (G2583_0172): 30S ribosomal protein S2 [K02967]
* rpsC (G2583_4032): 30S ribosomal protein S3 [K02982]
* rpsD (G2583_4014): 30S ribosomal protein S4 [K02986]
* rpsE (G2583_4021): 30S ribosomal protein S5 [K02988]
* rpsF (G2583_5027): Ribosomal protein S6 [K02990]
* rpsG (G2583_4046): 30S ribosomal protein S7 [K02992]
* rpsH (G2583_4024): 30S ribosomal protein S8 [K02994]
* rpsI (G2583_3950): 30S ribosomal protein S9 [K02996]
* rpsJ (G2583_4039): Ribosomal protein S10 [K02946]
* rpsK (G2583_4015): 30S ribosomal protein S11 [K02948]
* rpsL (G2583_4047): Ribosomal protein S12 [K02950]
* rpsM (G2583_4016): 30S ribosomal protein S13 [K02952]
* rpsN (G2583_4025): 30S ribosomal protein S14 [K02954]
* rpsO (G2583_3890): 30S ribosomal protein S15 [K02956]
* rpsP (G2583_3191): 30S ribosomal subunit protein S16 [K02959]
* rpsQ (G2583_4029): 30S ribosomal protein S17 [K02961]
* rpsR (G2583_5029): 30S ribosomal protein S18 [K02963]
* rpsS (G2583_4034): 30S ribosomal protein S19 [K02965]
* rpsT (G2583_0024): 30S ribosomal protein S20 [K02968]
* rpsU (G2583_3789): Ribosomal protein S21 [K02970]
* rplA (G2583_4799): 50S ribosomal protein L1 [K02863]
* rplB (G2583_4035): 50S ribosomal protein L2 [K02886]
* rplC (G2583_4038): 50S ribosomal protein L3 [K02906]
* rplD (G2583_4037): 50S ribosomal protein L4 [K02926]
* rplE (G2583_4026): 50S ribosomal protein L5 [K02931]
* rplF (G2583_4023): 50S ribosomal protein L6 [K02933]
* rplI (G2583_5030): 50S ribosomal protein L9 [K02939]
* rplJ (G2583_4800): 50S ribosomal protein L10 [K02864]
* rplK (G2583_4798): 50S ribosomal protein L11 [K02867]
* rplL (G2583_4801): 50S ribosomal protein L7/L12 [K02935]
* rplM (G2583_3951): 50S ribosomal protein L13 [K02871]
* rplN (G2583_4028): 50S ribosomal protein L14 [K02874]
* rplO (G2583_4019): 50S ribosomal protein L15 [K02876]
* rplP (G2583_4031): 50S ribosomal protein L16 [K02878]
* rplQ (G2583_4012): 50S ribosomal protein L17 [K02879]
* rplR (G2583_4022): 50S ribosomal protein L18 [K02881]
* rplS (G2583_3188): 50S ribosomal protein L19 [K02884]
* rplT (G2583_2163): 50S ribosomal protein L20 [K02887]
* rplU (G2583_3911): 50S ribosomal protein L21 [K02888]
* rplV (G2583_4033): 50S ribosomal protein L22 [K02890]
* rplW (G2583_4036): 50S ribosomal protein L23 [K02892]
* rplX (G2583_4027): 50S ribosomal protein L24 [K02895]
* rplY (G2583_2728): 50S ribosomal protein L25 [K02897]
* rpmA (G2583_3910): 50S ribosomal protein L27 [K02899]
* rpmB (G2583_4373): 50S ribosomal protein L28 [K02902]
* rpmC (G2583_4030): 50S ribosomal protein L29 [K02904]
* rpmD (G2583_4020): 50S ribosomal protein L30 [K02907]
* ykgM (G2583_0390): Ribosomal protein L31 [K02909]
* rpmE (G2583_4743): 50S ribosomal protein L31 [K02909]
* rpmF (G2583_1349): 50S ribosomal protein L32 [K02911]
* rpmG (G2583_4372): 50S ribosomal protein L33 [K02913]
* rpmH (G2583_4492): hypothetical protein [K02914]
* rpmI (G2583_2164): 50S ribosomal protein L35 [K02916]
* ykgO (G2583_0389): 50S ribosomal protein L36 [K02919]
* rpmJ (G2583_4017): ribosomal protein L36 [K02919]

This pathway is Ribosome - Escherichia coli O55:H7 CB9615 (EPEC).
KEGG pathway eok03010
Class: Genetic Information Processing > Translation
